One subsystem of Gut microbiome atlas model msp_0458, a genome-scale metabolic model of Catenibacterium mitsuokai (metagenomic species pangenome msp_0458): 16 reactions.
The model file names no subsystems; reactions are grouped by the subsystem or pathway that their identifiers have in BiGG, VMH, KEGG or MetaCyc, so a group may be only a fragment of its pathway.

- 2 NAD + CoA + Mevalonic acid ⇌ 2 NADH + 2 H+ + HMG-CoA in the cytosol. (R)-Mevalonate:NAD+ oxidoreductase (CoA-acetylating) (EC 1.1.1.88), no gene assigned.
- ATP + Mevalonic acid → ADP + 5-phosphomevalonate in the cytosol. ATP:(R)-mevalonate 5-phosphotransferase (EC 2.7.1.36), no gene assigned.
- ATP + 5-phosphomevalonate ⇌ ADP + 5-diphosphomevalonate in the cytosol. ATP:(R)-5-phosphomevalonate phosphotransferase (EC 2.7.4.2), no gene assigned.
- ATP + 5-diphosphomevalonate → ADP + Phosphate + CO2 + Isopentenyldiphosphate in the cytosol. ATP:(R)-5-diphosphomevalonate carboxy-lyase (dehydrating) (EC 4.1.1.33), no gene assigned.
- Isopentenyldiphosphate + DMAPP → PPi + Geranyldiphosphate in the cytosol. Dimethylallyl-diphosphate:isopentenyl-diphosphate (EC 2.5.1.1, 2.5.1.10, 2.5.1.29), no gene assigned.
- Isopentenyldiphosphate + Geranyldiphosphate → PPi + Farnesyldiphosphate in the cytosol. Geranyl-diphosphate:isopentenyl-diphosphate geranyltrans-transferase (EC 2.5.1.1, 2.5.1.10, 2.5.1.29), no gene assigned.
- Isopentenyldiphosphate + Farnesyldiphosphate → PPi + Geranylgeranyl diphosphate in the cytosol. trans,trans-Farnesyl-diphosphate:isopentenyl-diphosphate (EC 2.5.1.29), no gene assigned.
- 7 Isopentenyldiphosphate + Farnesyldiphosphate → 7 PPi + all trans Decaprenyl diphosphate in the cytosol. decaprenyl synthase (EC 2.5.1.91), no gene assigned.
- 7 Isopentenyldiphosphate + trans,trans,cis-Geranylgeranyl diphosphate → 7 PPi + Bactoprenyl diphosphate in the cytosol. di-trans,poly-cis-Decaprenyl-diphosphate:isopentenyl-diphosphate (EC 2.5.1.31), no gene assigned.
- CTP + 2-C-methyl-D-erythritol4-phosphate ⇌ PPi + 4--cytidine5-diphospho-2-C-methyl-D-erythritol in the cytosol. CTP: 2-C-Methyl-D-erythritol 4-phosphate cytidylyltransferase (EC 2.7.7.60), no gene assigned.
- ATP + 4--cytidine5-diphospho-2-C-methyl-D-erythritol ⇌ ADP + 2-phospho-4--cytidine5-diphospho-2-C-methyl-D-erythritol in the cytosol. ATP: 4-(Cytidine 5'-diphospho)-2-C-methyl-D-erythritol (EC 2.7.1.148), no gene assigned.
- CMP + 2-C-methyl-D-erythritol2-4-cyclodiphosphate → 2-phospho-4--cytidine5-diphospho-2-C-methyl-D-erythritol in the cytosol. 2-Phospho-4-(cytidine 5'-diphospho)-2-C-methyl-D-erythritol (EC 4.6.1.12), no gene assigned.
- NADP + 2-C-methyl-D-erythritol4-phosphate ⇌ NADPH + H+ + 1-deoxy-D-xylulose5-phosphate in the cytosol. 1-Deoxy-D-xylulose-5-phosphate isomeroreductase (EC 1.1.1.267), no gene assigned.
- 2-C-methyl-D-erythritol2-4-cyclodiphosphate + 2 Reducedferredoxin ⇌ H2O + 1-Hydroxy-2-methyl-2-butenyl 4-diphosphate + 2 Oxidizedferredoxin in the cytosol. (E)-4-hydroxy-3-methylbut-2-en-1-yl-diphosphate:oxidized ferredoxinoxidoreductase (hydrating) (EC 1.17.7.1), no gene assigned.
- NADPH + H+ + 1-Hydroxy-2-methyl-2-butenyl 4-diphosphate → H2O + NADP + Isopentenyldiphosphate in the cytosol. isopentenyl-diphosphate:NAD(P)+ oxidoreductase (EC 1.17.1.2), no gene assigned.
- NADH + H+ + 1-Hydroxy-2-methyl-2-butenyl 4-diphosphate → H2O + NAD + DMAPP in the cytosol. 1-hydroxy-2-methyl-2-(E)-butenyl 4-diphosphate reductase (dmpp) (EC 1.17.1.2), no gene assigned.

Subsystem: Terpenoid backbone biosynthesis